Riboflavin metabolism in Hoylesella enoeca
Subsystem of 76123.5 (emmamglass/PATHGENN), a genome-scale metabolic model of Hoylesella enoeca. It holds 10 reactions and 10 genes.
The model file names no subsystems; reactions are grouped by the subsystem or pathway that their identifiers have in BiGG, VMH, KEGG or MetaCyc, so a group may be only a fragment of its pathway.
Gene identifiers with a prefix, such as erm:EYR00_04730, appear to be sequence matches in KEGG and can belong to other species.

reaction | equation | compartment | EC | gene rule | PMID
rxn31834_c: 5-amino-6-(5-phosphoribitylamino)uracil phosphatase | 5-Amino-6--5-phosphoribitylaminouracil + H2O -> Phosphate + 4--1-D-Ribitylamino-5-aminouracil | cytosol | 3.1.3.-, 3.1.3.104 | erm:EYR00_04730 or pdt:Prede_1689 or peo:AS203_09060 | -
rxn32021_c: 5-amino-6-(D-ribitylamino)uracil butanedionetransferase | 3-4-dihydroxy-2-butanone4-phosphate + 4--1-D-Ribitylamino-5-aminouracil -> 2 H2O + Phosphate + H+ + 6-7-Dimethyl-8--1-D-ribityllumazine | cytosol | 2.5.1.78 | peo:AS203_07935 | -
rxn32591_c: 6,7-Dimethyl-8-(1-D-ribityl)lumazine:6,7-dimethyl-8-(1-D-ribityl) | 2 6-7-Dimethyl-8--1-D-ribityllumazine + H+ -> 4--1-D-Ribitylamino-5-aminouracil + Riboflavin | cytosol | 2.5.1.9 | peo:AS203_07775 | -
rxn32424_c: ATP:riboflavin 5'-phosphotransferase | Riboflavin + ATP <-> FMN + ADP | cytosol | 2.7.1.26 | peo:AS203_12085 or sbr:SY1_23010 | -
rxn33129_c: ATP:FMN adenylyltransferase | ATP + FMN -> PPi + FAD | cytosol | 2.7.7.2 | peo:AS203_12085 or sbr:SY1_23010 | -
rxn38689_c: Fmn Hydrolase | H2O + FMN -> Phosphate + H+ + Riboflavin | cytosol | 3.1.3.-, 3.1.3.102, 3.1.3.2 | erm:EYR00_04730 or peo:AS203_11270 or pdt:Prede_1689 | -
rxn32814_c: 3,4-Dihydroxy-2-butanone 4-phosphate synthase | D-Ribulose5-phosphate -> Formate + H+ + 3-4-dihydroxy-2-butanone4-phosphate | cytosol | 4.1.99.12 | peo:AS203_01325 | -
rxn32287_c: GTP 7,8-8,9-dihydrolase (diphosphate-forming) | 3 H2O + GTP -> 2,5-Diamino-6-(5'-phosphoribosylamino)-4-pyrimidineone + PPi + Formate + 3 H+ | cytosol | 3.5.4.25 | peo:AS203_01325 | -
rxn32932_c: 2,5-Diamino-6-hydroxy-4-(5-phosphoribosylamino)-pyrimidine 2-aminohydrolase | H2O + H+ + 2,5-Diamino-6-(5'-phosphoribosylamino)-4-pyrimidineone -> 5-Amino-6--5-phosphoribosylaminouracil + NH3 | cytosol | 3.5.4.26 | pru:PRU_2399 | -
rxn33143_c: 5-Amino-6-(5-Phosphoribitylamino)Uracil:Nadp+ 1'-Oxidoreductase | NADP + 5-Amino-6--5-phosphoribitylaminouracil <-> NADPH + H+ + 5-Amino-6--5-phosphoribosylaminouracil | cytosol | 1.1.1.193 | pru:PRU_2399 | -

Genes: peo:AS203_12085, sbr:SY1_23010, peo:AS203_07775, erm:EYR00_04730, pdt:Prede_1689, peo:AS203_09060, peo:AS203_11270, peo:AS203_07935, peo:AS203_01325, pru:PRU_2399